Pathway: Metabolic pathways - Vibrio iocasae (part 2 of 6)
KEGG pathway vic01100
Organism: Vibrio iocasae (Prokaryotes > Bacteria > other Gammaproteobacteria > Vibrio)
Projected from a reference pathway through KEGG orthologs, so not all of it need apply to this organism.
Only part of this genome's gene assignments is listed here.

[Heme biosynthesis, plants and bacteria, glutamate => heme (module M00121, complete in this genome)]
10) Protoporphyrin <=> Heme. Protoporphyrin + Fe2+ <=> Heme + 2 H+ (R00310, EC 4.98.1.1). Catalysed by protoporphyrin/coproporphyrin ferrochelatase: hemH (SNR28_21575).

[De novo purine biosynthesis, PRPP + glutamine => IMP (module M00048, complete in this genome)]
1) 5-Phospho-alpha-D-ribose 1-diphosphate + L-Glutamine <=> 5-Phosphoribosylamine. 5-Phosphoribosylamine + Diphosphate + L-Glutamate <=> L-Glutamine + 5-Phospho-alpha-D-ribose 1-diphosphate + H2O (R01072, EC 2.4.2.14). Catalysed by amidophosphoribosyltransferase: purF (SNR28_21400).
2) 5-Phosphoribosylamine <=> 5'-Phosphoribosylglycinamide. ATP + 5-Phosphoribosylamine + Glycine <=> ADP + Orthophosphate + 5'-Phosphoribosylglycinamide (R04144, EC 6.3.4.13). Catalysed by phosphoribosylamine---glycine ligase: purD (SNR28_25500).
3) 5'-Phosphoribosylglycinamide <=> 5'-Phosphoribosyl-N-formylglycinamide. 10-Formyltetrahydrofolate + 5'-Phosphoribosylglycinamide <=> Tetrahydrofolate + 5'-Phosphoribosyl-N-formylglycinamide (R04325, EC 2.1.2.2). Catalysed by phosphoribosylglycinamide formyltransferase 1: purN (SNR28_22545).
4) 5'-Phosphoribosyl-N-formylglycinamide <=> 2-(Formamido)-N1-(5'-phosphoribosyl)acetamidine. ATP + 5'-Phosphoribosyl-N-formylglycinamide + L-Glutamine + H2O <=> ADP + Orthophosphate + 2-(Formamido)-N1-(5'-phosphoribosyl)acetamidine + L-Glutamate (R04463, EC 6.3.5.3). Catalysed by phosphoribosylformylglycinamidine synthase: purL (SNR28_12895).
5) 2-(Formamido)-N1-(5'-phosphoribosyl)acetamidine <=> Aminoimidazole ribotide. ATP + 2-(Formamido)-N1-(5'-phosphoribosyl)acetamidine <=> ADP + Orthophosphate + Aminoimidazole ribotide (R04208, EC 6.3.3.1). Catalysed by phosphoribosylformylglycinamidine cyclo-ligase: purM (SNR28_22540).
6) Aminoimidazole ribotide <=> 5-Carboxyamino-1-(5-phospho-D-ribosyl)imidazole. Reaction R07404.
7) 5-Carboxyamino-1-(5-phospho-D-ribosyl)imidazole <=> 1-(5-Phospho-D-ribosyl)-5-amino-4-imidazolecarboxylate. Reaction R07405.
8) 1-(5-Phospho-D-ribosyl)-5-amino-4-imidazolecarboxylate <=> 1-(5'-Phosphoribosyl)-5-amino-4-(N-succinocarboxamide)-imidazole. Reaction R04591.
9) 1-(5'-Phosphoribosyl)-5-amino-4-(N-succinocarboxamide)-imidazole <=> 1-(5'-Phosphoribosyl)-5-amino-4-imidazolecarboxamide. 1-(5'-Phosphoribosyl)-5-amino-4-(N-succinocarboxamide)-imidazole <=> Fumarate + 1-(5'-Phosphoribosyl)-5-amino-4-imidazolecarboxamide (R04559, EC 4.3.2.2). Catalysed by adenylosuccinate lyase: purB (SNR28_15150).
10) 1-(5'-Phosphoribosyl)-5-amino-4-imidazolecarboxamide <=> 1-(5'-Phosphoribosyl)-5-formamido-4-imidazolecarboxamide. 10-Formyltetrahydrofolate + 1-(5'-Phosphoribosyl)-5-amino-4-imidazolecarboxamide <=> Tetrahydrofolate + 1-(5'-Phosphoribosyl)-5-formamido-4-imidazolecarboxamide (R04560, EC 2.1.2.3). Catalysed by phosphoribosylaminoimidazolecarboxamide formyltransferase / IMP cyclohydrolase: purH (SNR28_25495).
11) 1-(5'-Phosphoribosyl)-5-formamido-4-imidazolecarboxamide <=> IMP. IMP + H2O <=> 1-(5'-Phosphoribosyl)-5-formamido-4-imidazolecarboxamide (R01127, EC 3.5.4.10). Catalysed by phosphoribosylaminoimidazolecarboxamide formyltransferase / IMP cyclohydrolase: purH.

[PreQ1 biosynthesis, GTP => 7-Aminomethyl-7-deazaguanine (module M00988, complete in this genome)]
1) GTP <=> Formamidopyrimidine nucleoside triphosphate. GTP + H2O <=> Formamidopyrimidine nucleoside triphosphate (R00428, EC 3.5.4.16). Catalysed by GTP cyclohydrolase IA: folE (SNR28_04055), folE (SNR28_08805).
2) Formamidopyrimidine nucleoside triphosphate <=> 2,5-Diaminopyrimidine nucleoside triphosphate. Formamidopyrimidine nucleoside triphosphate + H2O <=> 2,5-Diaminopyrimidine nucleoside triphosphate + Formate (R05046, EC 3.5.4.16). Catalysed by GTP cyclohydrolase IA: folE.
3) 2,5-Diaminopyrimidine nucleoside triphosphate <=> 2,5-Diamino-6-(5'-triphosphoryl-3',4'-trihydroxy-2'-oxopentyl)-amino-4-oxopyrimidine (R05048, EC 3.5.4.16). Catalysed by GTP cyclohydrolase IA: folE.
4) 2,5-Diamino-6-(5'-triphosphoryl-3',4'-trihydroxy-2'-oxopentyl)-amino-4-oxopyrimidine <=> 7,8-Dihydroneopterin 3'-triphosphate. 7,8-Dihydroneopterin 3'-triphosphate + H2O <=> 2,5-Diamino-6-(5'-triphosphoryl-3',4'-trihydroxy-2'-oxopentyl)-amino-4-oxopyrimidine (R04639, EC 3.5.4.16). Catalysed by GTP cyclohydrolase IA: folE.
5) 7,8-Dihydroneopterin 3'-triphosphate <=> 6-Carboxy-5,6,7,8-tetrahydropterin. 7,8-Dihydroneopterin 3'-triphosphate + H2O <=> 6-Carboxy-5,6,7,8-tetrahydropterin + Acetaldehyde + Triphosphate (R09959, EC 4.1.2.50). Catalysed by 6-pyruvoyltetrahydropterin/6-carboxytetrahydropterin synthase: queD (SNR28_11425).
6) 6-Carboxy-5,6,7,8-tetrahydropterin <=> 7-Carboxy-7-carbaguanine. 6-Carboxy-5,6,7,8-tetrahydropterin <=> 7-Carboxy-7-carbaguanine + Ammonia (R10002, EC 4.3.99.3). Catalysed by 7-carboxy-7-deazaguanine synthase: queE (SNR28_16320).
7) 7-Carboxy-7-carbaguanine <=> 7-Cyano-7-carbaguanine. 2 ATP + Ammonia + 7-Carboxy-7-carbaguanine <=> 2 AMP + 2 Diphosphate + 7-Cyano-7-carbaguanine (R09978, EC 6.3.4.20). Catalysed by 7-cyano-7-deazaguanine synthase: queC (SNR28_18040).
8) 7-Cyano-7-carbaguanine <=> 7-Aminomethyl-7-carbaguanine. 7-Aminomethyl-7-carbaguanine + 2 NADP+ <=> 7-Cyano-7-carbaguanine + 2 NADPH + 2 H+ (R07605, EC 1.7.1.13). Catalysed by 7-cyano-7-deazaguanine reductase: queF (SNR28_22780).

[Cobalamin biosynthesis, cobyrinate a,c-diamide => cobalamin (module M00122, complete in this genome)]
1) Cob(II)yrinate a,c diamide <=> Adenosyl cobyrinate a,c diamide. 2 ATP + 2 Cob(II)yrinate a,c diamide + [Reduced NADPH---hemoprotein reductase] <=> 2 Triphosphate + 2 Adenosyl cobyrinate a,c diamide + [Oxidized NADPH---hemoprotein reductase] (R12184, EC 2.5.1.17). Catalysed by cob(I)alamin adenosyltransferase: cobO (SNR28_14455).
2) Adenosyl cobyrinate a,c diamide <=> Adenosyl cobyrinate hexaamide. Reaction R05225.
3) Adenosyl cobyrinate hexaamide <=> Adenosyl cobinamide. ATP + Adenosyl cobyrinate hexaamide + (R)-1-Aminopropan-2-ol <=> ADP + Orthophosphate + Adenosyl cobinamide (R07302, EC 6.3.1.10). Catalysed by cobalamin biosynthesis protein CobC: cobD (SNR28_03695).
4) Adenosyl cobinamide <=> Adenosyl cobinamide phosphate. Adenosyl cobinamide + ATP <=> Adenosyl cobinamide phosphate + ADP (R05221, EC 2.7.1.156). Catalysed by adenosylcobinamide kinase / adenosylcobinamide-phosphate guanylyltransferase: cobU (SNR28_03700). Alternatively: Adenosyl cobinamide + GTP <=> Adenosyl cobinamide phosphate + GDP (R06558, EC 2.7.1.156). Catalysed by adenosylcobinamide kinase / adenosylcobinamide-phosphate guanylyltransferase: cobU.
* Alternative to steps 3-4: Adenosyl cobyrinate hexaamide <=> Adenosyl cobinamide phosphate. Adenosyl cobyrinate hexaamide + D-1-Aminopropan-2-ol O-phosphate + ATP <=> Adenosyl cobinamide phosphate + ADP + Orthophosphate (R06529, EC 6.3.1.10). Catalysed by cobalamin biosynthesis protein CobC: cobD.
5) Adenosyl cobinamide phosphate <=> Adenosine-GDP-cobinamide. Adenosyl cobinamide phosphate + GTP <=> Adenosine-GDP-cobinamide + Diphosphate (R05222, EC 2.7.7.62). Catalysed by adenosylcobinamide kinase / adenosylcobinamide-phosphate guanylyltransferase: cobU.
6) New starting compound: Dimethylbenzimidazole <=> N1-(5-Phospho-alpha-D-ribosyl)-5,6-dimethylbenzimidazole. Nicotinate D-ribonucleotide + Dimethylbenzimidazole <=> Nicotinate + N1-(5-Phospho-alpha-D-ribosyl)-5,6-dimethylbenzimidazole + H+ (R04148, EC 2.4.2.21). Catalysed by nicotinate-nucleotide--dimethylbenzimidazole phosphoribosyltransferase: cobT (SNR28_17270).
7) N1-(5-Phospho-alpha-D-ribosyl)-5,6-dimethylbenzimidazole <=> alpha-Ribazole. Reaction R04594.
8) Adenosine-GDP-cobinamide + alpha-Ribazole <=> Cobamide coenzyme. Reaction R05223.

[Shikimate pathway, phosphoenolpyruvate + erythrose-4P => chorismate (module M00022, complete in this genome)]
1) Phosphoenolpyruvate + D-Erythrose 4-phosphate <=> 2-Dehydro-3-deoxy-D-arabino-heptonate 7-phosphate. Reaction R01826.
2) 2-Dehydro-3-deoxy-D-arabino-heptonate 7-phosphate <=> 3-Dehydroquinate. 2-Dehydro-3-deoxy-D-arabino-heptonate 7-phosphate <=> 3-Dehydroquinate + Orthophosphate (R03083, EC 4.2.3.4). Catalysed by 3-dehydroquinate synthase: aroB (SNR28_25175).
3) 3-Dehydroquinate <=> 3-Dehydroshikimate. 3-Dehydroquinate <=> 3-Dehydroshikimate + H2O (R03084, EC 4.2.1.10). Catalysed by 3-dehydroquinate dehydratase II: aroQ (SNR28_25430).
4) 3-Dehydroshikimate <=> Shikimate. Shikimate + NADP+ <=> 3-Dehydroshikimate + NADPH + H+ (R02413, EC 1.1.1.25). Catalysed by shikimate dehydrogenase: aroE (SNR28_26450).
5) Shikimate <=> Shikimate 3-phosphate. ATP + Shikimate <=> ADP + Shikimate 3-phosphate (R02412, EC 2.7.1.71). Catalysed by shikimate kinase: aroK (SNR28_25180).
6) Shikimate 3-phosphate <=> 5-O-(1-Carboxyvinyl)-3-phosphoshikimate. Phosphoenolpyruvate + Shikimate 3-phosphate <=> Orthophosphate + 5-O-(1-Carboxyvinyl)-3-phosphoshikimate (R03460, EC 2.5.1.19). Catalysed by 3-phosphoshikimate 1-carboxyvinyltransferase: aroA (SNR28_19675).
7) 5-O-(1-Carboxyvinyl)-3-phosphoshikimate <=> Chorismate. 5-O-(1-Carboxyvinyl)-3-phosphoshikimate <=> Chorismate + Orthophosphate (R01714, EC 4.2.3.5). Catalysed by chorismate synthase: aroC (SNR28_21510).

[Riboflavin biosynthesis, plants and bacteria, GTP => riboflavin/FMN/FAD (module M00125, complete in this genome)]
1) GTP <=> 2,5-Diamino-6-(5-phospho-D-ribosylamino)pyrimidin-4(3H)-one. GTP + 4 H2O <=> Formate + 2,5-Diamino-6-(5-phospho-D-ribosylamino)pyrimidin-4(3H)-one + 2 Orthophosphate (R00425, EC 3.5.4.25). Catalysed by GTP cyclohydrolase II: ribA (SNR28_18905); 3,4-dihydroxy 2-butanone 4-phosphate synthase / GTP cyclohydrolase II: ribBA (SNR28_12960).
2) 2,5-Diamino-6-(5-phospho-D-ribosylamino)pyrimidin-4(3H)-one <=> 5-Amino-6-(5'-phosphoribosylamino)uracil. 2,5-Diamino-6-(5-phospho-D-ribosylamino)pyrimidin-4(3H)-one + H2O <=> 5-Amino-6-(5'-phosphoribosylamino)uracil + Ammonia (R03459, EC 3.5.4.26). Catalysed by diaminohydroxyphosphoribosylaminopyrimidine deaminase / 5-amino-6-(5-phosphoribosylamino)uracil reductase: ribD (SNR28_12950).
3) 5-Amino-6-(5'-phosphoribosylamino)uracil <=> 5-Amino-6-(5'-phospho-D-ribitylamino)uracil. 5-Amino-6-(5'-phospho-D-ribitylamino)uracil + NADP+ <=> 5-Amino-6-(5'-phosphoribosylamino)uracil + NADPH + H+ (R03458, EC 1.1.1.193). Catalysed by diaminohydroxyphosphoribosylaminopyrimidine deaminase / 5-amino-6-(5-phosphoribosylamino)uracil reductase: ribD.
4) 5-Amino-6-(5'-phospho-D-ribitylamino)uracil <=> 5-Amino-6-(1-D-ribitylamino)uracil. 5-Amino-6-(5'-phospho-D-ribitylamino)uracil + H2O <=> 5-Amino-6-(1-D-ribitylamino)uracil + Orthophosphate (R07280, EC 3.1.3.104). Catalysed by FMN hydrolase / 5-amino-6-(5-phospho-D-ribitylamino)uracil phosphatase: yigB (SNR28_26205).
5) New starting compound: D-Ribulose 5-phosphate <=> L-3,4-Dihydroxybutan-2-one 4-phosphate. D-Ribulose 5-phosphate <=> L-3,4-Dihydroxybutan-2-one 4-phosphate + Formate (R07281, EC 4.1.99.12). Catalysed by 3,4-dihydroxy 2-butanone 4-phosphate synthase: ribB (SNR28_15695); 3,4-dihydroxy 2-butanone 4-phosphate synthase / GTP cyclohydrolase II: ribBA.
6) 5-Amino-6-(1-D-ribitylamino)uracil + L-3,4-Dihydroxybutan-2-one 4-phosphate <=> 6,7-Dimethyl-8-(D-ribityl)lumazine. 5-Amino-6-(1-D-ribitylamino)uracil + L-3,4-Dihydroxybutan-2-one 4-phosphate <=> 6,7-Dimethyl-8-(D-ribityl)lumazine + 2 H2O + Orthophosphate (R04457, EC 2.5.1.78). Catalysed by 6,7-dimethyl-8-ribityllumazine synthase: ribE (SNR28_12965).
7) 6,7-Dimethyl-8-(D-ribityl)lumazine <=> Riboflavin. Reaction R00066.
8) Riboflavin <=> FMN. Reaction R00549.
9) FMN <=> FAD. Reaction R00161.

[De novo pyrimidine biosynthesis, glutamine (+ PRPP) => UMP (module M00051, complete in this genome)]
1) L-Glutamine <=> Carbamoyl phosphate. 2 ATP + L-Glutamine + HCO3- + H2O <=> 2 ADP + Orthophosphate + L-Glutamate + Carbamoyl phosphate (R00575, EC 6.3.5.5). Catalysed by carbamoyl-phosphate synthase large subunit: carB (SNR28_23805); carbamoyl-phosphate synthase small subunit: carA (SNR28_23810).
2) Carbamoyl phosphate <=> N-Carbamoyl-L-aspartate. Carbamoyl phosphate + L-Aspartate <=> Orthophosphate + N-Carbamoyl-L-aspartate (R01397, EC 2.1.3.2). Catalysed by aspartate carbamoyltransferase catalytic subunit: pyrB (SNR28_24280); aspartate carbamoyltransferase regulatory subunit: pyrI (SNR28_24285).
3) N-Carbamoyl-L-aspartate <=> (S)-Dihydroorotate. (S)-Dihydroorotate + H2O <=> N-Carbamoyl-L-aspartate (R01993, EC 3.5.2.3). Catalysed by dihydroorotase: pyrC (SNR28_04195).
4) (S)-Dihydroorotate <=> Orotate. (S)-Dihydroorotate + Quinone <=> Orotate + Hydroquinone (R01868, EC 1.3.5.2). Catalysed by dihydroorotate dehydrogenase: pyrD (SNR28_17705).
5) Orotate + 5-Phospho-alpha-D-ribose 1-diphosphate <=> Orotidine 5'-phosphate. Orotidine 5'-phosphate + Diphosphate <=> Orotate + 5-Phospho-alpha-D-ribose 1-diphosphate (R01870, EC 2.4.2.10). Catalysed by orotate phosphoribosyltransferase: pyrE (SNR28_10120).
6) Orotidine 5'-phosphate <=> UMP. Orotidine 5'-phosphate <=> UMP + CO2 (R00965, EC 4.1.1.23). Catalysed by orotidine-5'-phosphate decarboxylase: pyrF (SNR28_14710).

[Gluconeogenesis, oxaloacetate => fructose-6P (module M00003, complete in this genome)]
1) Oxaloacetate <=> Phosphoenolpyruvate. ATP + Oxaloacetate <=> ADP + Phosphoenolpyruvate + CO2 (R00341, EC 4.1.1.49). Catalysed by phosphoenolpyruvate carboxykinase (ATP): pckA (SNR28_09920), pckA (SNR28_26660).
2) Phosphoenolpyruvate <=> 2-Phospho-D-glycerate. 2-Phospho-D-glycerate <=> Phosphoenolpyruvate + H2O (R00658, EC 4.2.1.11). Catalysed by enolase 1/2/3: eno (SNR28_11770).
3) 2-Phospho-D-glycerate <=> 3-Phospho-D-glycerate (R01518, EC 5.4.2.12). Catalysed by 2,3-bisphosphoglycerate-independent phosphoglycerate mutase: gpmM (SNR28_25250).
4) 3-Phospho-D-glycerate <=> 3-Phospho-D-glyceroyl phosphate. Reaction R01512.
5) 3-Phospho-D-glyceroyl phosphate <=> D-Glyceraldehyde 3-phosphate. Reaction R01061 or R01063.
6) D-Glyceraldehyde 3-phosphate <=> Glycerone phosphate (R01015, EC 5.3.1.1). Catalysed by triosephosphate isomerase (TIM): tpiA (SNR28_25330).
7) Glycerone phosphate + D-Glyceraldehyde 3-phosphate <=> D-Fructose 1,6-bisphosphate. D-Fructose 1,6-bisphosphate <=> Glycerone phosphate + D-Glyceraldehyde 3-phosphate (R01068, EC 4.1.2.13). Catalysed by fructose-bisphosphate aldolase, class II: SNR28_07605.
8) D-Fructose 1,6-bisphosphate <=> D-Fructose 6-phosphate. D-Fructose 1,6-bisphosphate + H2O <=> D-Fructose 6-phosphate + Orthophosphate (R00762, EC 3.1.3.11). Catalysed by fructose-1,6-bisphosphatase II: glpX (SNR28_25310); fructose-1,6-bisphosphatase I: fbp (SNR28_00515), fbp (SNR28_10905).

[UDP-MurNAc biosynthesis, Fru-6P => UDP-MurNAc (module M00995, complete in this genome)]
1) D-Fructose 6-phosphate <=> D-Glucosamine 6-phosphate. L-Glutamine + D-Fructose 6-phosphate <=> L-Glutamate + D-Glucosamine 6-phosphate (R00768, EC 2.6.1.16). Catalysed by glutamine---fructose-6-phosphate transaminase (isomerizing): glmS (SNR28_11225).
2) D-Glucosamine 6-phosphate <=> alpha-D-Glucosamine 1-phosphate. Reaction R02060.
3) alpha-D-Glucosamine 1-phosphate <=> N-Acetyl-alpha-D-glucosamine 1-phosphate. Acetyl-CoA + alpha-D-Glucosamine 1-phosphate <=> CoA + N-Acetyl-alpha-D-glucosamine 1-phosphate (R05332, EC 2.3.1.157). Catalysed by bifunctional UDP-N-acetylglucosamine pyrophosphorylase / glucosamine-1-phosphate N-acetyltransferase: glmU (SNR28_26705).
4) N-Acetyl-alpha-D-glucosamine 1-phosphate <=> UDP-N-acetyl-alpha-D-glucosamine. UTP + N-Acetyl-alpha-D-glucosamine 1-phosphate <=> Diphosphate + UDP-N-acetyl-alpha-D-glucosamine (R00416, EC 2.7.7.23). Catalysed by bifunctional UDP-N-acetylglucosamine pyrophosphorylase / glucosamine-1-phosphate N-acetyltransferase: glmU.
5) UDP-N-acetyl-alpha-D-glucosamine <=> UDP-N-acetyl-3-(1-carboxyvinyl)-D-glucosamine. Phosphoenolpyruvate + UDP-N-acetyl-alpha-D-glucosamine <=> UDP-N-acetyl-3-(1-carboxyvinyl)-D-glucosamine + Orthophosphate (R00660, EC 2.5.1.7). Catalysed by UDP-N-acetylglucosamine 1-carboxyvinyltransferase: murA (SNR28_24305).
6) UDP-N-acetyl-3-(1-carboxyvinyl)-D-glucosamine <=> UDP-N-acetylmuramate. UDP-N-acetylmuramate + NAD+ <=> UDP-N-acetyl-3-(1-carboxyvinyl)-D-glucosamine + NADH + H+ (R03191, EC 1.3.1.98). Catalysed by UDP-N-acetylmuramate dehydrogenase: murB (SNR28_25630). Alternatively: UDP-N-acetylmuramate + NADP+ <=> UDP-N-acetyl-3-(1-carboxyvinyl)-D-glucosamine + NADPH + H+ (R03192, EC 1.3.1.98). Catalysed by UDP-N-acetylmuramate dehydrogenase: murB.

[Methylcitrate cycle (module M00982, complete in this genome)]
1) Oxaloacetate + Propanoyl-CoA <=> 2-Methylcitrate. 2-Methylcitrate + CoA <=> Propanoyl-CoA + Oxaloacetate + H2O (R00931, EC 2.3.3.5). Catalysed by 2-methylcitrate synthase: prpC (SNR28_18075).
2) 2-Methylcitrate <=> 2-Methyl-trans-aconitate. 2-Methylcitrate <=> 2-Methyl-trans-aconitate + H2O (R11263, EC 4.2.1.117). Catalysed by 2-methylcitrate dehydratase (2-methyl-trans-aconitate forming): acnD (SNR28_18070).
3) 2-Methyl-trans-aconitate <=> (Z)-But-2-ene-1,2,3-tricarboxylate (R11264, EC 5.3.3.-). Catalysed by 2-methylaconitate isomerase: prpF (SNR28_18065).
4) (Z)-But-2-ene-1,2,3-tricarboxylate <=> (2S,3R)-3-Hydroxybutane-1,2,3-tricarboxylate. Reaction R04425.
5) (2S,3R)-3-Hydroxybutane-1,2,3-tricarboxylate <=> Succinate. (2S,3R)-3-Hydroxybutane-1,2,3-tricarboxylate <=> Pyruvate + Succinate (R00409, EC 4.1.3.30). Catalysed by methylisocitrate lyase: prpB (SNR28_18080).
6) Succinate <=> Fumarate. Quinone + Succinate <=> Hydroquinone + Fumarate (R02164, EC 1.3.5.1). Catalysed by succinate dehydrogenase flavoprotein subunit: sdhA (SNR28_13830); succinate dehydrogenase membrane anchor subunit: sdhD (SNR28_13825); succinate dehydrogenase flavoprotein subunit: frdA (SNR28_08300), frdA (SNR28_14060), frdA (SNR28_25090); succinate dehydrogenase iron-sulfur subunit: SNR28_25095; succinate dehydrogenase subunit C: frdC (SNR28_08310), frdC (SNR28_14070), frdC (SNR28_25100); succinate dehydrogenase subunit D: frdD (SNR28_08315), frdD (SNR28_14075), frdD (SNR28_25105).
7) Fumarate <=> (S)-Malate. Reaction R01082.
8) (S)-Malate <=> Oxaloacetate. (S)-Malate + NAD+ <=> Oxaloacetate + NADH + H+ (R00342, EC 1.1.1.37). Catalysed by malate dehydrogenase: mdh (SNR28_11025).

[Ornithine biosynthesis, glutamate => ornithine (module M00028, complete in this genome)]
1) L-Glutamate <=> N-Acetyl-L-glutamate. Acetyl-CoA + L-Glutamate <=> CoA + N-Acetyl-L-glutamate (R00259, EC 2.3.1.1). Catalysed by argininosuccinate lyase / amino-acid N-acetyltransferase: argH (SNR28_10505); amino-acid N-acetyltransferase: argA (SNR28_13220).
2) N-Acetyl-L-glutamate <=> N-Acetyl-L-glutamate 5-phosphate. ATP + N-Acetyl-L-glutamate <=> ADP + N-Acetyl-L-glutamate 5-phosphate (R02649, EC 2.7.2.8). Catalysed by acetylglutamate kinase: argB (SNR28_10495).
3) N-Acetyl-L-glutamate 5-phosphate <=> N-Acetyl-L-glutamate 5-semialdehyde. N-Acetyl-L-glutamate 5-semialdehyde + Orthophosphate + NADP+ <=> N-Acetyl-L-glutamate 5-phosphate + NADPH + H+ (R03443, EC 1.2.1.38). Catalysed by N-acetyl-gamma-glutamyl-phosphate reductase: argC (SNR28_10490).
4) N-Acetyl-L-glutamate 5-semialdehyde <=> N-Acetylornithine. N-Acetylornithine + 2-Oxoglutarate <=> N-Acetyl-L-glutamate 5-semialdehyde + L-Glutamate (R02283, EC 2.6.1.11). Catalysed by acetylornithine/N-succinyldiaminopimelate aminotransferase: SNR28_25135.
5) N-Acetylornithine <=> L-Ornithine. N-Acetylornithine + H2O <=> Acetate + L-Ornithine (R00669, EC 3.5.1.16). Catalysed by acetylornithine deacetylase: argE (SNR28_10485).

[Thiamine biosynthesis, prokaryotes, AIR (+ DXP/tyrosine) => TMP/TPP (module M00127, complete in this genome)]
1) Sulfur-carrier protein <=> Adenylyl-[sulfur-carrier protein]. Reaction R07459.
2) Adenylyl-[sulfur-carrier protein] <=> Thiocarboxy-[sulfur-carrier protein]. [Enzyme]-S-sulfanylcysteine + Adenylyl-[sulfur-carrier protein] + Reduced acceptor <=> AMP + Thiocarboxy-[sulfur-carrier protein] + [Enzyme]-cysteine + Acceptor (R07461, EC 2.8.1.4). Catalysed by tRNA uracil 4-sulfurtransferase: thiI (SNR28_22820).
3) New starting compound: L-Tyrosine <=> Iminoglycine. L-Tyrosine + S-Adenosyl-L-methionine + Reduced acceptor <=> Iminoglycine + 4-Cresol + 5'-Deoxyadenosine + L-Methionine + Acceptor (R10246, EC 4.1.99.19). Catalysed by 2-iminoacetate synthase: thiH (SNR28_26365).
4) 1-Deoxy-D-xylulose 5-phosphate + Iminoglycine + Thiocarboxy-[sulfur-carrier protein] <=> 2-[(2R,5Z)-2-Carboxy-4-methylthiazol-5(2H)-ylidene]ethyl phosphate. Reaction R10247.
5) 2-[(2R,5Z)-2-Carboxy-4-methylthiazol-5(2H)-ylidene]ethyl phosphate <=> 2-(2-Carboxy-4-methylthiazol-5-yl)ethyl phosphate. Reaction R09977.
6) New starting compound: Aminoimidazole ribotide <=> 4-Amino-2-methyl-5-(phosphooxymethyl)pyrimidine. Aminoimidazole ribotide + S-Adenosyl-L-methionine <=> 4-Amino-2-methyl-5-(phosphooxymethyl)pyrimidine + 5'-Deoxyadenosine + L-Methionine + Formate + CO (R03472, EC 4.1.99.17). Catalysed by phosphomethylpyrimidine synthase: thiC (SNR28_26390).
7) 4-Amino-2-methyl-5-(phosphooxymethyl)pyrimidine <=> 4-Amino-5-hydroxymethyl-2-methylpyrimidine diphosphate. Reaction R04509.
8) 4-Amino-5-hydroxymethyl-2-methylpyrimidine diphosphate + 2-(2-Carboxy-4-methylthiazol-5-yl)ethyl phosphate <=> Thiamin monophosphate. 4-Amino-5-hydroxymethyl-2-methylpyrimidine diphosphate + 2-(2-Carboxy-4-methylthiazol-5-yl)ethyl phosphate <=> Thiamin monophosphate + Diphosphate + CO2 (R10712, EC 2.5.1.3). Catalysed by thiamine-phosphate pyrophosphorylase: thiE (SNR28_13380).
9) Thiamin monophosphate <=> Thiamin diphosphate. ATP + Thiamin monophosphate <=> ADP + Thiamin diphosphate (R00617, EC 2.7.4.16). Catalysed by thiamine-monophosphate kinase: thiL (SNR28_12975).

[Guanine ribonucleotide biosynthesis, IMP => GDP,GTP (module M00050, complete in this genome)]
1) IMP <=> Xanthosine 5'-phosphate. IMP + NAD+ + H2O <=> Xanthosine 5'-phosphate + NADH + H+ (R01130, EC 1.1.1.205). Catalysed by IMP dehydrogenase: guaB (SNR28_12470).
2) Xanthosine 5'-phosphate <=> GMP. ATP + Xanthosine 5'-phosphate + Ammonia <=> AMP + Diphosphate + GMP (R01230, EC 6.3.5.2). Catalysed by GMP synthase (glutamine-hydrolysing): guaA (SNR28_12475). Alternatively: ATP + Xanthosine 5'-phosphate + L-Glutamine + H2O <=> AMP + Diphosphate + GMP + L-Glutamate (R01231, EC 6.3.5.2). Catalysed by GMP synthase (glutamine-hydrolysing): guaA.
3) GMP <=> GDP. ATP + GMP <=> ADP + GDP (R00332, EC 2.7.4.8). Catalysed by guanylate kinase: gmk (SNR28_10085).
4) GDP <=> GTP. ATP + GDP <=> ADP + GTP (R00330, EC 2.7.4.6). Catalysed by nucleoside-diphosphate kinase: ndk (SNR28_12415).

[Menaquinone biosynthesis, chorismate (+ polyprenyl-PP) => menaquinol (module M00116, complete in this genome)]
1) Chorismate <=> Isochorismate. Reaction R01717.
2) Isochorismate <=> 2-Succinyl-5-enolpyruvyl-6-hydroxy-3-cyclohexene-1-carboxylate. Isochorismate + 2-Oxoglutarate <=> 2-Succinyl-5-enolpyruvyl-6-hydroxy-3-cyclohexene-1-carboxylate + CO2 (R08165, EC 2.2.1.9). Catalysed by 2-succinyl-5-enolpyruvyl-6-hydroxy-3-cyclohexene-1-carboxylate synthase: menD (SNR28_14290).
3) 2-Succinyl-5-enolpyruvyl-6-hydroxy-3-cyclohexene-1-carboxylate <=> (1R,6R)-6-Hydroxy-2-succinylcyclohexa-2,4-diene-1-carboxylate. Reaction R08166.
4) (1R,6R)-6-Hydroxy-2-succinylcyclohexa-2,4-diene-1-carboxylate <=> 2-Succinylbenzoate. 2-Succinylbenzoate + H2O <=> (1R,6R)-6-Hydroxy-2-succinylcyclohexa-2,4-diene-1-carboxylate (R04031, EC 4.2.1.113). Catalysed by o-succinylbenzoate synthase: menC (SNR28_14305).
5) 2-Succinylbenzoate <=> 2-Succinylbenzoyl-CoA. ATP + 2-Succinylbenzoate + CoA <=> AMP + Diphosphate + 2-Succinylbenzoyl-CoA (R04030, EC 6.2.1.26). Catalysed by o-succinylbenzoate---CoA ligase: menE (SNR28_14310).
6) 2-Succinylbenzoyl-CoA <=> 1,4-Dihydroxy-2-naphthoyl-CoA. 2-Succinylbenzoyl-CoA <=> 1,4-Dihydroxy-2-naphthoyl-CoA + H2O (R07263, EC 4.1.3.36). Catalysed by naphthoate synthase: menB (SNR28_14300).
7) 1,4-Dihydroxy-2-naphthoyl-CoA <=> 1,4-Dihydroxy-2-naphthoate. Reaction R07262.
8) 1,4-Dihydroxy-2-naphthoate + all-trans-Polyprenyl diphosphate <=> Demethylmenaquinol. Reaction R10757.
9) Demethylmenaquinol <=> Menaquinol. Demethylmenaquinol + S-Adenosyl-L-methionine <=> Menaquinol + S-Adenosyl-L-homocysteine (R09736, EC 2.1.1.163). Catalysed by demethylmenaquinone methyltransferase / 2-methoxy-6-polyprenyl-1,4-benzoquinol methylase: ubiE (SNR28_09795).

[Ubiquinone biosynthesis, prokaryotes, chorismate (+ polyprenyl-PP) => ubiquinol (module M00117, complete in this genome)]
1) Chorismate <=> 4-Hydroxybenzoate. Reaction R01302.
2) 4-Hydroxybenzoate + all-trans-Polyprenyl diphosphate <=> 4-Hydroxy-3-polyprenylbenzoate. all-trans-Polyprenyl diphosphate + 4-Hydroxybenzoate <=> 4-Hydroxy-3-polyprenylbenzoate + Diphosphate (R05000, EC 2.5.1.39). Catalysed by 4-hydroxybenzoate polyprenyltransferase: ubiA (SNR28_26020).
3) 4-Hydroxy-3-polyprenylbenzoate <=> 2-Polyprenylphenol. Reaction R04985.
4) 2-Polyprenylphenol <=> 2-Polyprenyl-6-hydroxyphenol. Reaction R08768.
5) 2-Polyprenyl-6-hydroxyphenol <=> 2-Polyprenyl-6-methoxyphenol. 2-Polyprenyl-6-hydroxyphenol + S-Adenosyl-L-methionine <=> 2-Polyprenyl-6-methoxyphenol + S-Adenosyl-L-homocysteine (R08769, EC 2.1.1.222). Catalysed by 2-polyprenyl-6-hydroxyphenyl methylase / 3-demethylubiquinone-9 3-methyltransferase: ubiG (SNR28_18960).
6) 2-Polyprenyl-6-methoxyphenol <=> 2-Methoxy-6-all-trans-polyprenyl-1,4-benzoquinol. 2-Polyprenyl-6-methoxyphenol + Oxygen <=> 2-Methoxy-6-all-trans-polyprenyl-1,4-benzoquinol + H2O (R12658, EC 1.14.13.-). Catalysed by 2-octaprenyl-6-methoxyphenol hydroxylase: ubiH (SNR28_11650).
7) 2-Methoxy-6-all-trans-polyprenyl-1,4-benzoquinol <=> 5-Methoxy-2-methyl-3-(all-trans-polyprenyl)benzene-1,4-diol. S-Adenosyl-L-methionine + 2-Methoxy-6-all-trans-polyprenyl-1,4-benzoquinol <=> S-Adenosyl-L-homocysteine + 5-Methoxy-2-methyl-3-(all-trans-polyprenyl)benzene-1,4-diol (R09737, EC 2.1.1.201). Catalysed by demethylmenaquinone methyltransferase / 2-methoxy-6-polyprenyl-1,4-benzoquinol methylase: ubiE.
8) 5-Methoxy-2-methyl-3-(all-trans-polyprenyl)benzene-1,4-diol <=> 3-Demethylubiquinol. Reaction R12067.
9) 3-Demethylubiquinol <=> Ubiquinol. S-Adenosyl-L-methionine + 3-Demethylubiquinol <=> S-Adenosyl-L-homocysteine + Ubiquinol (R12657, EC 2.1.1.64). Catalysed by 2-polyprenyl-6-hydroxyphenyl methylase / 3-demethylubiquinone-9 3-methyltransferase: ubiG.

[Biotin biosynthesis, pimeloyl-ACP/CoA => biotin (module M00123, complete in this genome)]
1) Pimeloyl-[acyl-carrier protein] <=> 8-Amino-7-oxononanoate. Pimeloyl-[acyl-carrier protein] + L-Alanine <=> 8-Amino-7-oxononanoate + Acyl-carrier protein + CO2 (R10124, EC 2.3.1.47). Catalysed by 8-amino-7-oxononanoate synthase: bioF (SNR28_15020).
2) New starting compound: Pimeloyl-CoA <=> 8-Amino-7-oxononanoate. Pimeloyl-CoA + L-Alanine <=> 8-Amino-7-oxononanoate + CoA + CO2 (R03210, EC 2.3.1.47). Catalysed by 8-amino-7-oxononanoate synthase: bioF.
3) 8-Amino-7-oxononanoate <=> 7,8-Diaminononanoate. S-Adenosyl-L-methionine + 8-Amino-7-oxononanoate <=> S-Adenosyl-4-methylthio-2-oxobutanoate + 7,8-Diaminononanoate (R03231, EC 2.6.1.62). Catalysed by adenosylmethionine---8-amino-7-oxononanoate aminotransferase: bioA (SNR28_15010).
4) 7,8-Diaminononanoate <=> Dethiobiotin. ATP + 7,8-Diaminononanoate + CO2 <=> ADP + Orthophosphate + Dethiobiotin (R03182, EC 6.3.3.3). Catalysed by dethiobiotin synthetase: bioD (SNR28_15030).
5) Dethiobiotin <=> Biotin. Dethiobiotin + Sulfur donor + 2 S-Adenosyl-L-methionine + 2 e- + 2 H+ <=> Biotin + 2 L-Methionine + 2 5'-Deoxyadenosine (R01078, EC 2.8.1.6). Catalysed by biotin synthase: bioB (SNR28_15015).

[Pyridoxal phosphate biosynthesis, erythrose-4P => pyridoxal-P (module M00124, complete in this genome)]
1) D-Erythrose 4-phosphate <=> 4-Phospho-D-erythronate. D-Erythrose 4-phosphate + NAD+ + H2O <=> 4-Phospho-D-erythronate + NADH + H+ (R01825, EC 1.2.1.72). Catalysed by D-erythrose 4-phosphate dehydrogenase: epd (SNR28_11580).
2) 4-Phospho-D-erythronate <=> 2-Oxo-3-hydroxy-4-phosphobutanoate. Reaction R04210.
3) 2-Oxo-3-hydroxy-4-phosphobutanoate <=> O-Phospho-4-hydroxy-L-threonine. Reaction R05085.
4) O-Phospho-4-hydroxy-L-threonine <=> 2-Amino-3-oxo-4-phosphonooxybutyrate. O-Phospho-4-hydroxy-L-threonine + NAD+ <=> 2-Amino-3-oxo-4-phosphonooxybutyrate + NADH + H+ (R05681, EC 1.1.1.262). Catalysed by 4-hydroxythreonine-4-phosphate dehydrogenase: pdxA (SNR28_11080).
5) 2-Amino-3-oxo-4-phosphonooxybutyrate <=> 3-Amino-2-oxopropyl phosphate. 2-Amino-3-oxo-4-phosphonooxybutyrate <=> 3-Amino-2-oxopropyl phosphate + CO2 (R07406, EC 1.1.1.262). Catalysed by 4-hydroxythreonine-4-phosphate dehydrogenase: pdxA.
6) 3-Amino-2-oxopropyl phosphate <=> Pyridoxine phosphate. 3-Amino-2-oxopropyl phosphate + 1-Deoxy-D-xylulose 5-phosphate <=> Pyridoxine phosphate + Orthophosphate + 2 H2O (R05838, EC 2.6.99.2). Catalysed by pyridoxine 5-phosphate synthase: pdxJ (SNR28_11735).
7) Pyridoxine phosphate <=> Pyridoxal phosphate. Pyridoxine phosphate + Oxygen <=> Hydrogen peroxide + Pyridoxal phosphate (R00278, EC 1.4.3.5). Catalysed by pyridoxamine 5'-phosphate oxidase: pdxH (SNR28_09195).

[Pyrimidine deoxyribonucleotide biosynthesis, UDP => dTTP (module M00938, complete in this genome)]
1) UDP <=> dUDP. dUDP + Thioredoxin disulfide + H2O <=> Thioredoxin + UDP (R02018, EC 1.17.4.1). Catalysed by ribonucleoside-diphosphate reductase beta chain: nrdB (SNR28_18975).
2) dUDP <=> dUTP. ATP + dUDP <=> ADP + dUTP (R02331, EC 2.7.4.6). Catalysed by nucleoside-diphosphate kinase: ndk.
3) dUTP <=> dUMP. dUTP + H2O <=> dUMP + Diphosphate (R02100, EC 3.6.1.23). Catalysed by dUTP diphosphatase: dut (SNR28_10140).
